One subsystem of AGORA2 Campylobacter jejuni RM1221, a genome-scale metabolic model of Campylobacter jejuni RM1221, version 2.01: 12 reactions and 13 genes.

1. Carbamoyl-Phosphate Synthase (Glutamine-Hydrolysing), EC 6.3.5.5
   2 ATP + L-glutamine + H2O + Bicarbonate => 2 ADP + Carbamoyl phosphate + L-glutamate + 2 H+ + phosphate  (cytosol)
   Genes: 195099.5.1678_4.peg or 195099.5.327_1.peg
   Rhea 18636; KEGG R00575; MetaNetX MNXR96485

2. aspartate carbamoyltransferase, EC 2.1.3.2
   L-aspartate + Carbamoyl phosphate => N-Carbamoyl-L-aspartate + H+ + phosphate  (cytosol)
   Genes: 195099.5.1257_5.peg
   Rhea 20016; KEGG R01397; MetaNetX MNXR96080

3. Dihydroorotase, EC 3.5.2.3
   (S)-dihydroorotate + H2O <=> N-Carbamoyl-L-aspartate + H+  (cytosol)
   Genes: 195099.5.309_6.peg
   Rhea 24299; KEGG R01993; MetaNetX MNXR97428

4. CTP Synthase (Glutamine), EC 6.3.4.2
   ATP + L-glutamine + H2O + UTP => ADP + CTP + L-glutamate + 2 H+ + phosphate  (cytosol)
   Genes: 195099.5.27_19.peg
   Rhea 26429; KEGG R00573; MetaNetX MNXR96945

5. dihydoorotic acid dehydrogenase (quinone8), EC 1.3.5.2
   (S)-dihydroorotate + Ubiquinone-8 => Orotate + Ubiquinol-8  (cytosol)
   Genes: 195099.5.908_12.peg
   MetaNetX MNXR68704

6. Orotidine-5-phosphate pyrophosphate phosphoribosyltransferase, EC 2.4.2.10
   Orotate + 5-Phospho-alpha-D-ribose 1-diphosphate => Orotidine 5-phosphate + Diphosphate  (cytosol)
   Genes: 195099.5.282_13.peg
   MetaNetX MNXR69599

7. Orotidine-5-Phosphate Decarboxylase, EC 4.1.1.23
   H+ + Orotidine 5-phosphate => CO2 + UMP  (cytosol)
   Genes: 195099.5.429_14.peg
   Rhea 11599; KEGG R00965; MetaNetX MNXR102190

8. dihydroorotic acid (menaquinone-8), EC 1.3.5.2
   (S)-dihydroorotate + Menaquinone 8 => Menaquinol 8 + Orotate  (cytosol)
   Genes: 195099.5.908_12.peg
   MetaNetX MNXR26702

9. Uridine Kinase (ATP:Uridine), EC 2.7.1.213, 2.7.1.48
   ATP + Uridine => ADP + H+ + UMP  (cytosol)
   Genes: WP_002867275.1
   KEGG R00964; MetaNetX MNXR105162

10. uridine kinase (GTP:Uridine), EC 2.7.1.48
   GTP + Uridine => GDP + H+ + UMP  (cytosol)
   Genes: WP_002867275.1
   KEGG R00968; MetaNetX MNXR105163

11. uridine kinase (ITP:Uridine), EC 2.7.1.48
   ITP(3-) + Uridine => H+ + IDP(3-) + UMP  (cytosol)
   Genes: WP_002867275.1
   KEGG R00970; MetaNetX MNXR105164

12. yUMP synthetase, EC 4.2.1.70
   alpha-D-Ribose 5-phosphate + uracil <=> H2O + Pseudouridine 5-phosphate  (cytosol)
   Genes: (CJE_RS06205 and CJE_RS04595) or (WP_002867517.1 and unknown gene and CJE_RS07060 and unknown genes
   MetaNetX MNXR70083

Subsystem: Pyrimidine synthesis